A KEGG organism pathway
Organism: Streptomyces sp. S8 (Prokaryotes > Bacteria > Actinomycetota > Streptomyces)
The steps and any description are KEGG's general ones. This genome's genes are matched to them by orthology.
Only part of this genome's gene assignments is listed here.

Reactions:
  alpha-D-Glucose => alpha-D-Glucose 6-phosphate. ATP + alpha-D-Glucose <=> ADP + alpha-D-Glucose 6-phosphate (R01786, EC 2.7.1.2). Catalysed by glucokinase: A6E92_29480.
  3-Phospho-D-glyceroyl phosphate <=> 3-Phospho-D-glycerate. ATP + 3-Phospho-D-glycerate <=> ADP + 3-Phospho-D-glyceroyl phosphate (R01512, EC 2.7.2.3). Catalysed by phosphoglycerate kinase: pgk (A6E92_25395).
  beta-D-Glucose => beta-D-Glucose 6-phosphate. ATP + beta-D-Glucose <=> ADP + beta-D-Glucose 6-phosphate (R01600, EC 2.7.1.2). Catalysed by glucokinase: A6E92_29480.
  Acetate => Acetyl-CoA. ATP + Acetate + CoA <=> AMP + Diphosphate + Acetyl-CoA (R00235, EC 6.2.1.1). Catalysed by acetyl-CoA synthetase: A6E92_17415.
  Acetaldehyde <=> Acetate. Acetaldehyde + NADP+ + H2O <=> Acetate + NADPH + H+ (R00711, EC 1.2.1.-). Catalysed by aldehyde dehydrogenase: A6E92_00605.

The pathway described above: Glycolysis / Gluconeogenesis - Streptomyces sp. S8
KEGG pathway strx00010
Class: Metabolism > Carbohydrate metabolism

Modules complete in this genome:
  Gluconeogenesis, oxaloacetate => fructose-6P (M00003)
